SRR9206296.asm1 (Gibbons-Lab/2021_microbiome_course_data): Pyruvate metabolism
Organism: an organism or community that the file does not name
20 reactions and 24 genes.
The model file names no subsystems; reactions are grouped by the subsystem or pathway that their identifiers have in BiGG, VMH, KEGG or MetaCyc, so a group may be only a fragment of its pathway.

reaction | equation | compartment | EC | gene rule | PMID
AADb | Acetate + ATP <-> Acetyl-adenylate + Diphosphate | cytosol | - | k141_2_173 | -
AADa | Acetyl-adenylate + CoA <-> Acetyl-CoA + AMP | cytosol | - | k141_2_173 | -
Acetaldehyde dehydrogenase (acetylating) | Acetaldehyde + CoA + NAD+ <-> Acetyl-CoA + H+ + NADH | cytosol | 1.2.1.10 | k141_2_87 or k141_64_212 | -
Phosphotransacetylase | Acetyl-CoA + Phosphate <-> Acetyl phosphate + CoA | cytosol | 2.3.1.8 | k141_28_40 or k141_29_60 | -
Acetate kinase | Acetate + ATP <-> Acetyl phosphate + ADP | cytosol | 2.7.2.1, 2.7.2.15 | k141_29_61 or k141_31_37 | -
Succinyl-CoA:acetate CoA transferase | Acetate + Succinyl-CoA <-> Acetyl-CoA + Succinate | cytosol | 2.8.3.18 | k141_36_154 | -
Acetyl-CoA synthetase | Acetate + ATP + CoA -> Acetyl-CoA + AMP + Diphosphate | cytosol | 6.2.1.1 | k141_2_173 | -
Aldose reductase (acetol) | Acetol cytosol + H+ + NADPH -> (S)-Propane-1,2-diol + NADP+ | cytosol | - | k141_22_114 or k141_64_95 | -
Sodium transport out via ABC system | ATP [cytosol] + H2O [cytosol] + Sodium [cytosol] -> ADP [cytosol] + H+ [cytosol] + Sodium [extracellular space] + Phosphate [cytosol] | several | 3.6.3.15, 3.6.3.7 | k141_64_76 or (k141_36_123 and k141_36_124) | -
Oxaloacetate decarboxylase | H+ + Oxaloacetate -> CO2 + Pyruvate | cytosol | 1.1.1.38, 1.1.1.40, 4.1.1.3 | k141_28_40 or (k141_49_101 and k141_49_39) | -
D3AIBT | D-3-Amino-isobutanoate + Pyruvate <-> 2-Methyl-3-oxopropanoate + L-Alanine | cytosol | - | - | -
D-lactate dehydrogenase | D-Lactate + NAD+ <-> H+ + NADH + Pyruvate | cytosol | 1.1.1.28 | k141_22_117 | -
Pyruvate formate lyase | CoA + Pyruvate -> Acetyl-CoA + Formate | cytosol | 2.3.1.54 | k141_37_17 or k141_37_18 or k141_50_156 or (k141_37_17 and k141_37_18) or (k141_37_18 and k141_50_155) or (k141_50_155 and k141_50_156) | -
Pyruvate flavodoxin oxidoreductase | CoA + Flavodoxin (oxidized) - obsolete + H+ + Pyruvate -> Acetyl-CoA + CO2 + Flavodoxin (reduced) - obsolete | cytosol | 1.2.7.-, 1.2.7.1 | k141_29_28 | -
Oxaloacetate decarboxylase sodium pump | H+ [cytosol] + 2 Sodium [cytosol] + Oxaloacetate [cytosol] -> CO2 [cytosol] + 2 Sodium [periplasm] + Pyruvate [cytosol] | several | - | k141_49_101 and k141_49_39 | -
Alcohol dehydrogenase  reverse rxn  acetaldehyde   ethanol | Acetaldehyde + H+ + NADH <-> Ethanol + NAD+ | cytosol | 1.1.1.1, 1.1.1.71 | k141_64_212 | -
Alcohol dehydrogenase (ethanol) | Ethanol + NAD+ <-> Acetaldehyde + H+ + NADH | cytosol | 1.1.1.1, 1.1.1.71 | k141_2_87 or k141_64_212 | -
D-Lactaldehyde NAD+ oxidoreductase (glutathione-formylating) | Reduced glutathione + D-Lactaldehyde + NAD+ <-> H+ + (R)-S-Lactoylglutathione + NADH | cytosol | - | - | -
MLG | Reduced glutathione + H+ + Methylglyoxal -> S-lactoyl-glutathione | cytosol | - | k141_22_57 or k141_38_6 | -
SLGH | H2O + S-lactoyl-glutathione -> Reduced glutathione + 2 H+ + D-Lactate | cytosol | - | k141_64_262 | -

Genes: k141_2_173, k141_2_87, k141_64_212, k141_29_61, k141_31_37, k141_22_114, k141_64_95, k141_22_117, k141_22_57, k141_38_6, k141_64_76, k141_36_123, k141_36_124, k141_28_40, k141_49_101, k141_49_39, k141_37_17, k141_37_18, k141_50_156, k141_50_155, k141_29_28, k141_29_60, k141_64_262, k141_36_154